KBase model GCF_000550785.1: Pyrimidine metabolism
Organism: Corynebacterium casei LMG S-19264
31 reactions and 26 genes.
The model file names no subsystems; reactions are grouped by the subsystem or pathway that their identifiers have in BiGG, VMH, KEGG or MetaCyc, so a group may be only a fragment of its pathway.

1. ATP:CMP phosphotransferase, EC 2.7.4.14, 2.7.4.25
   ATP + CMP + H+ ⇌ ADP + CDP  (cytosol)
   Genes: cmk

2. 2'-Deoxycytidine diphosphate:oxidized-thioredoxin 2'-oxidoreductase, EC 1.17.4.1
   CDP + trdrd → H2O + dCDP + trdox  (cytosol)
   Genes: nrdI and nrdE and nrdF and nrdF and nrdI

3. ATP:dCDP phosphotransferase, EC 2.7.4.6
   ATP + dCDP ⇌ ADP + dCTP  (cytosol)
   Genes: ndk

4. ATP:dCMP phosphotransferase, EC 2.7.4.14, 2.7.4.25
   ATP + H+ + dCMP ⇌ ADP + dCDP  (cytosol)
   Genes: cmk

5. NADPH:oxidized-thioredoxin oxidoreductase, EC 1.6.4.5, 1.8.1.9
   NADPH + H+ + trdox ⇌ NADP + trdrd  (cytosol)
   Genes: trxB

6. 2'-Deoxyuridine 5'-diphosphate:oxidized-thioredoxin 2'-oxidoreductase, EC 1.17.4.1
   UDP + trdrd → H2O + dUDP + trdox  (cytosol)
   Genes: nrdI and nrdE and nrdF and nrdF and nrdI

7. ATP:dUDP phosphotransferase, EC 2.7.4.6
   ATP + dUDP ⇌ ADP + dUTP  (cytosol)
   Genes: ndk

8. dUTP nucleotidohydrolase, EC 3.6.1.19, 3.6.1.23
   H2O + dUTP → PPi + 2 H+ + dUMP  (cytosol)
   Genes: dut

9. 2'-Deoxyuridine 5'-monophosphate phosphohydrolase, EC 3.1.3.5
   H2O + dUMP → Phosphate + Deoxyuridine  (cytosol)
   Genes: CCASEI_RS06770 and CCASEI_RS12270

10. 5,10-Methylenetetrahydrofolate:dUMP C-methyltransferase, EC 2.1.1.45
   5-10-Methylenetetrahydrofolate + dUMP → dTMP + Dihydrofolate  (cytosol)
   Genes: CCASEI_RS10155

11. Thymidylate 5'-phosphohydrolase, EC 3.1.3.35, 3.1.3.5
   H2O + dTMP → Phosphate + Thymidine  (cytosol)
   Genes: CCASEI_RS06770 and CCASEI_RS12270

12. ATP:dTMP phosphotransferase, EC 2.7.4.12, 2.7.4.13, 2.7.4.9
   ATP + H+ + dTMP ⇌ ADP + dTDP  (cytosol)
   Genes: CCASEI_RS10730

13. ATP:dTDP phosphotransferase, EC 2.7.4.6
   ATP + dTDP ⇌ ADP + TTP  (cytosol)
   Genes: ndk

14. ATP:CDP phosphotransferase, EC 2.7.4.6
   ATP + CDP ⇌ ADP + CTP  (cytosol)
   Genes: ndk

15. UTP:ammonia ligase(ADP-forming), EC 6.3.4.2
   ATP + NH3 + UTP ⇌ ADP + Phosphate + CTP + 2 H+  (cytosol)
   Genes: pyrG

16. 2'-Deoxycytidine 5'-monophosphate phosphohydrolase, EC 3.1.3.-, 3.1.3.5
   H2O + dCMP → Phosphate + Deoxycytidine  (cytosol)
   Genes: CCASEI_RS06770 and CCASEI_RS12270

17. Cytosine aminohydrolase, EC 3.5.4.1
   H2O + H+ + Cytosine → NH3 + Uracil  (cytosol)
   Genes: CCASEI_RS00530 and CCASEI_RS00495

18. uracil hydro-lyase (adding D-ribose 5-phosphate;pseudouridine-5'-phosphate-forming), EC 3.2.-.-, 4.2.1.70
   Uracil + ribose-5-phosphate → H2O + Pseudouridine 5'-phosphate  (cytosol)
   Genes: (truB and truA) or (CCASEI_RS05580 and CCASEI_RS07630)

19. UMP:diphosphate phospho-alpha-D-ribosyltransferase, EC 2.4.2.9
   Uracil + PRPP → PPi + H+ + UMP  (cytosol)
   Genes: pyrR and upp

20. Uridine 5'-monophosphate phosphohydrolase, EC 3.1.3.5
   H2O + UMP → Phosphate + Uridine  (cytosol)
   Genes: CCASEI_RS06770 and CCASEI_RS12270

21. ATP:UMP phosphotransferase, EC 2.7.4.14, 2.7.4.22, 2.7.4.4
   ATP + H+ + UMP → ADP + UDP  (cytosol)

22. Orotidine-5'-phosphate:diphosphate phospho-alpha-D-ribosyl-transferase, EC 2.4.2.10
   PRPP + Orotate → PPi + H+ + Orotidylic acid  (cytosol)
   Genes: pyrE

23. orotidine-5'-phosphate carboxy-lyase (UMP-forming), EC 4.1.1.23
   H+ + Orotidylic acid → CO2 + UMP  (cytosol)
   Genes: pyrF

24. (S)-Dihydroorotate amidohydrolase, EC 3.5.2.3
   H2O + S-Dihydroorotate ⇌ H+ + N-Carbamoyl-L-aspartate  (cytosol)
   Genes: CCASEI_RS07590

25. Cytidine-5'-monophosphate phosphohydrolase, EC 3.1.3.5, 3.1.3.91
   H2O + CMP → Phosphate + Cytidine  (cytosol)
   Genes: CCASEI_RS06770 and CCASEI_RS12270

26. ITP:cytidine 5'-phosphotransferase, EC 2.7.1.48
   ITP + Cytidine ⇌ CMP + H+ + IDP  (cytosol)
   Genes: cmk

27. 5-Methylcytosine aminohydrolase, EC 3.5.4.1
   H2O + H+ + 5-Methylcytosine → NH3 + Thymine  (cytosol)
   Genes: CCASEI_RS00530 and CCASEI_RS00495

28. hydrogen-carbonate:L-glutamine amido-ligase (ADP-forming, carbamate-phosphorylating), EC 6.3.5.5
   H2O + 2 ATP + L-Glutamine + H2CO3 → 2 ADP + Phosphate + L-Glutamate + 2 H+ + Carbamoylphosphate  (cytosol)
   Genes: carA and carB

29. Carbamoyl-phosphate:L-aspartate carbamoyltransferase, EC 2.1.3.2
   L-Aspartate + Carbamoylphosphate → Phosphate + H+ + N-Carbamoyl-L-aspartate  (cytosol)
   Genes: CCASEI_RS07595

30. ATP:UDP phosphotransferase, EC 2.7.4.6
   ATP + UDP ⇌ ADP + UTP  (cytosol)
   Genes: ndk

31. UTP:L-glutamine amido-ligase (ADP-forming), EC 6.3.4.2
   H2O + ATP + L-Glutamine + UTP → ADP + Phosphate + L-Glutamate + CTP + 2 H+  (cytosol)
   Genes: pyrG

Genes: cmk, ndk, CCASEI_RS06770, CCASEI_RS12270, pyrF, CCASEI_RS00530, CCASEI_RS00495, pyrE, CCASEI_RS07590, truB, truA, CCASEI_RS05580, CCASEI_RS07630, pyrR, upp, pyrG, CCASEI_RS07595, carA, carB, nrdI, nrdE, nrdF, dut, CCASEI_RS10730, trxB, CCASEI_RS10155